One subsystem of SRR9274671.asm1 (Gibbons-Lab/2021_microbiome_course_data), a genome-scale metabolic model of an organism or community that the file does not name: 7 reactions and 12 genes.
The model file names no subsystems; reactions are grouped by the subsystem or pathway that their identifiers have in BiGG, VMH, KEGG or MetaCyc, so a group may be only a fragment of its pathway.

1. UDP N acetylglucosamine diphosphorylase, EC 2.7.7.23
   N-Acetyl-D-glucosamine 1-phosphate + H+ + UTP ⇌ Diphosphate + UDP-N-acetyl-D-galactosamine  (cytosol)
   Genes: k141_44_10

2. Glutamine synthetase, EC 6.3.1.2
   ATP + L-Glutamate + Ammonium → ADP + L-Glutamine + H+ + Phosphate  (cytosol)
   Genes: k141_35_150 or k141_44_118

3. Glutaminase, EC 1.4.1.13, 1.4.7.1, 3.5.1.2, 3.5.1.38, 4.3.3.6, 6.3.4.2, 6.3.5.2, 6.3.5.4, 6.3.5.5
   L-Glutamine + H2O → L-Glutamate + Ammonium  (cytosol)
   Genes: k141_44_186 or k141_54_11 or k141_60_3 or k141_64_34 or k141_64_35

4. Glutamate dehydrogenase  NAD, EC 1.4.1.2, 1.4.1.3, 1.4.1.4
   L-Glutamate + H2O + NAD+ ⇌ 2-Oxoglutarate + H+ + NADH + Ammonium  (cytosol)
   Genes: k141_32_190

5. Glutamate dehydrogenase (NADP), EC 1.4.1.13, 1.4.1.3, 1.4.1.4
   L-Glutamate + H2O + NADP+ ⇌ 2-Oxoglutarate + H+ + NADPH + Ammonium  (cytosol)
   Genes: k141_32_190 or (k141_32_110 and k141_54_10)

6. Glutamate synthase  NADH2, EC 1.4.1.14
   2-Oxoglutarate + L-Glutamine + H+ + NADH → 2 L-Glutamate + NAD+  (cytosol)
   Genes: k141_17_5 or k141_54_10 or k141_54_11 or (k141_54_10 and k141_54_11)

7. Glutamate synthase (NADPH), EC 1.4.1.13
   2-Oxoglutarate + L-Glutamine + H+ + NADPH → 2 L-Glutamate + NADP+  (cytosol)
   Genes: k141_17_5 or k141_54_10 or k141_54_11 or (k141_32_110 and k141_54_10) or (k141_54_10 and k141_54_11)

Subsystem: Glutamate metabolism